Lactobacillus hokkaidonensis LOOC260 (Tjmoutinho/Lactobacillus): Tryptophan metabolism
Organism: Paucilactobacillus hokkaidonensis JCM 18461
3 reactions and 3 genes.
The model file names no subsystems; reactions are grouped by the subsystem or pathway that their identifiers have in BiGG, VMH, KEGG or MetaCyc, so a group may be only a fragment of its pathway.

- H2O + NADP + 5-(2'-Formylethyl)-4,6-dihydroxypicolinate <=> NADPH + 2 H+ + 5-(2'-Carboxyethyl)-4,6-dihydroxypicolinate in the cytosol. rxn03366 (EC 1.2.1.-), encoded by 1193095_._6_._peg_._1897 or 1193095_._6_._peg_._195.
- H2O + NAD + 5-(2'-Formylethyl)-4,6-dihydroxypicolinate <=> NADH + 2 H+ + 5-(2'-Carboxyethyl)-4,6-dihydroxypicolinate in the cytosol. rxn03365 (EC 1.2.1.-), encoded by 1193095_._6_._peg_._1897 or 1193095_._6_._peg_._195.
- H2O + Indole-3-acetamide => NH3 + Indoleacetate in the cytosol. Indole-3-acetamide amidohydrolase (EC 3.5.1.4), encoded by 1193095_._6_._peg_._2147.